Cardiolipin Biosynthesis CL(i-12:0/a-15:0/i-12:0/i-21:0)[rac] (SMP0362810)

Organism: Homo sapiens
Category: Metabolite Pathway / Metabolic

Summary:
Cardiolipin (CL) is an important component of the inner mitochondrial membrane where it constitutes about 20% of the total lipid composition. It is essential for the optimal function of numerous enzymes that are involved in mitochondrial energy metabolism (Wikipedia). Cardiolipin biosynthesis occurs mainly in the mitochondria, but there also exists an alternative synthesis route for CDP-diacylglycerol that takes place in the endoplasmic reticulum. This second route may supplement this pathway. All membrane-localized enzymes are coloured dark green in the image. First, dihydroxyacetone phosphate (or glycerone phosphate) from glycolysis is used by the cytosolic enzyme glycerol-3-phosphate dehydrogenase [NAD(+)] to synthesize sn-glycerol 3-phosphate. Second, the mitochondrial outer membrane enzyme glycerol-3-phosphate acyltransferase esterifies an acyl-group to the sn-1 position of sn-glycerol 3-phosphate to form 1-acyl-sn-glycerol 3-phosphate (lysophosphatidic acid or LPA). Third, the enzyme 1-acyl-sn-glycerol-3-phosphate acyltransferase converts LPA into phosphatidic acid (PA or 1,2-diacyl-sn-glycerol 3-phosphate) by esterifying an acyl-group to the sn-2 position of the glycerol backbone. PA is then transferred to the inner mitochondrial membrane to continue cardiolipin synthesis. Fourth, magnesium-dependent phosphatidate cytidylyltransferase catalyzes the conversion of PA into CDP-diacylglycerol. Fifth, CDP-diacylglycerol--glycerol-3-phosphate 3-phosphatidyltransferase synthesizes phosphatidylglycerophosphate (PGP). Sixth, phosphatidylglycerophosphatase and protein-tyrosine phosphatase dephosphorylates PGP to form phosphatidylglycerol (PG). Last, cardiolipin synthase catalyzes the synthesis of cardiolipin by transferring a phosphatidyl group from a second CDP-diacylglycerol to PG. It requires a divalent metal cation cofactor.

Proteins:
Glycerol-3-phosphate dehydrogenase [NAD(+)], cytoplasmic (GPD1, P21695); 1-Acyl-sn-glycerol-3-phosphate acyltransferase epsilon (AGPAT5, Q9NUQ2); Phosphatidate cytidylyltransferase 2 (CDS2, O95674); CDP-diacylglycerol--glycerol-3-phosphate 3-phosphatidyltransferase, mitochondrial (PGS1, Q32NB8); Phosphatidylglycerophosphatase and protein-tyrosine phosphatase 1 (PTPMT1, Q8WUK0); Cardiolipin synthase (CRLS1, Q9UJA2); Glycerol-3-phosphate acyltransferase

Genes in the diagram:
GPAM

Metabolites:
Anteisopentadecanoyl-CoA; CDP-DG(i-12:0/a-15:0); CDP-DG(i-12:0/i-21:0); Coenzyme A; Cytidine monophosphate; Cytidine triphosphate; Dihydroxyacetone phosphate; Glycerol 3-phosphate; Hydrogen Ion; Isododecanoyl-CoA; LysoPA(i-12:0/0:0); NAD; NADH; PA(i-12:0/a-15:0); PG(16:0/16:0); PGP(i-12:0/a-15:0); Phosphate; Pyrophosphate; Water

Reactions among these elements:
1. Dihydroxyacetone phosphate + NADH => Glycerol 3-phosphate + NAD; enzyme: Glycerol-3-phosphate dehydrogenase [NAD(+)], cytoplasmic (GPD1)
2. Isododecanoyl-CoA + Glycerol 3-phosphate => Coenzyme A + LysoPA(i-12:0/0:0); enzyme: Glycerol-3-phosphate acyltransferase (GPAM)
3. LysoPA(i-12:0/0:0) + Anteisopentadecanoyl-CoA => PA(i-12:0/a-15:0) + Coenzyme A; enzyme: 1-Acyl-sn-glycerol-3-phosphate acyltransferase epsilon (AGPAT5)
4. Cytidine triphosphate + PA(i-12:0/a-15:0) => Pyrophosphate + CDP-DG(i-12:0/a-15:0); enzyme: Phosphatidate cytidylyltransferase 2 (CDS2)
5. CDP-DG(i-12:0/a-15:0) + Glycerol 3-phosphate => PGP(i-12:0/a-15:0) + Cytidine monophosphate; enzyme: CDP-diacylglycerol--glycerol-3-phosphate 3-phosphatidyltransferase, mitochondrial (PGS1)

References:
PMID 16678169, PMID 21173190, PMID 22409430, PMID 18238778, PMID 24549054, PMID 7772607, PMID 14702039, PMID 17974005